KBase model GCF_000400955.1: Pyruvate metabolism
Organism: Spiroplasma syrphidicola EA-1
4 reactions and 2 genes.
The model file names no subsystems; reactions are grouped by the subsystem or pathway that their identifiers have in BiGG, VMH, KEGG or MetaCyc, so a group may be only a fragment of its pathway.

reaction | equation | compartment | EC | gene rule | PMID
(R)-Lactate:ferricytochrome-c 2-oxidoreductase | 2 Cytochrome c3+ + D-Lactate <-> Pyruvate + 2 H+ + 2 Cytochrome c2+ | cytosol | 1.1.2.4 | SSYRP_RS04785 | -
(R)-Lactate:NAD+ oxidoreductase | NAD + D-Lactate <-> NADH + Pyruvate + H+ | cytosol | 1.1.1.28 | SSYRP_RS04785 | -
(S)-Lactate:ferricytochrome-c 2-oxidoreductase | 2 Cytochrome c3+ + L-Lactate <-> Pyruvate + 2 H+ + 2 Cytochrome c2+ | cytosol | 1.1.2.3 | SSYRP_RS01935 | -
Pyruvate Oxidase (2) | H2O + 1.5 O2 + Phosphate + Pyruvate + H+ -> CO2 + 2 H2O2 + Acetylphosphate | cytosol | - | - | -